Cardiolipin Biosynthesis CL(8:0/13:0/14:0/i-15:0) (SMP0227562)

Organism: Homo sapiens
Category: Metabolite Pathway / Metabolic

Reactions among these elements
1. Dihydroxyacetone phosphate + NADH => Glycerol 3-phosphate + NAD; catalyst: Glycerol-3-phosphate dehydrogenase [NAD(+)], cytoplasmic (GPD1)
2. Octanoyl-CoA + Glycerol 3-phosphate => Coenzyme A + LysoPA(8:0/0:0); catalyst: Glycerol-3-phosphate acyltransferase (GPAM)
3. LysoPA(8:0/0:0) + Tridecanoyl-CoA => Coenzyme A + PA(8:0/13:0); catalyst: 1-Acyl-sn-glycerol-3-phosphate acyltransferase epsilon

Proteins
Glycerol-3-phosphate dehydrogenase [NAD(+)], cytoplasmic (GPD1, P21695); 1-Acyl-sn-glycerol-3-phosphate acyltransferase epsilon (AGPAT5, Q9NUQ2); Phosphatidate cytidylyltransferase 2 (CDS2, O95674); CDP-diacylglycerol--glycerol-3-phosphate 3-phosphatidyltransferase, mitochondrial (PGS1, Q32NB8); Phosphatidylglycerophosphatase and protein-tyrosine phosphatase 1 (PTPMT1, Q8WUK0); Cardiolipin synthase (CRLS1, Q9UJA2); Glycerol-3-phosphate acyltransferase

Genes in the diagram
GPAM

Metabolites
Coenzyme A; Cytidine monophosphate; Cytidine triphosphate; Dihydroxyacetone phosphate; Glycerol 3-phosphate; Hydrogen Ion; LysoPA(8:0/0:0); NAD; NADH; Octanoyl-CoA; PA(8:0/13:0); PG(16:0/16:0); Phosphate; Pyrophosphate; Tridecanoyl-CoA; Water

Description
Cardiolipin (CL) is an important component of the inner mitochondrial membrane where it constitutes about 20% of the total lipid composition. It is essential for the optimal function of numerous enzymes that are involved in mitochondrial energy metabolism (Wikipedia). Cardiolipin biosynthesis occurs mainly in the mitochondria, but there also exists an alternative synthesis route for CDP-diacylglycerol that takes place in the endoplasmic reticulum. This second route may supplement this pathway. All membrane-localized enzymes are coloured dark green in the image. First, dihydroxyacetone phosphate (or glycerone phosphate) from glycolysis is used by the cytosolic enzyme glycerol-3-phosphate dehydrogenase [NAD(+)] to synthesize sn-glycerol 3-phosphate. Second, the mitochondrial outer membrane enzyme glycerol-3-phosphate acyltransferase esterifies an acyl-group to the sn-1 position of sn-glycerol 3-phosphate to form 1-acyl-sn-glycerol 3-phosphate (lysophosphatidic acid or LPA). Third, the enzyme 1-acyl-sn-glycerol-3-phosphate acyltransferase converts LPA into phosphatidic acid (PA or 1,2-diacyl-sn-glycerol 3-phosphate) by esterifying an acyl-group to the sn-2 position of the glycerol backbone. PA is then transferred to the inner mitochondrial membrane to continue cardiolipin synthesis. Fourth, magnesium-dependent phosphatidate cytidylyltransferase catalyzes the conversion of PA into CDP-diacylglycerol. Fifth, CDP-diacylglycerol--glycerol-3-phosphate 3-phosphatidyltransferase synthesizes phosphatidylglycerophosphate (PGP). Sixth, phosphatidylglycerophosphatase and protein-tyrosine phosphatase dephosphorylates PGP to form phosphatidylglycerol (PG). Last, cardiolipin synthase catalyzes the synthesis of cardiolipin by transferring a phosphatidyl group from a second CDP-diacylglycerol to PG. It requires a divalent metal cation cofactor.

References
PMID 16678169, PMID 21173190, PMID 22409430, PMID 18238778, PMID 16460752, PMID 24549054, PMID 7772607, PMID 14702039, PMID 17974005